A KEGG organism pathway
Organism: Alcaligenes faecalis ZD02 (Prokaryotes > Bacteria > Betaproteobacteria > Alcaligenes) (part 1 of 2)
Derived from the reference map by orthology, which does not show that the pathway is active here.

## Reaction sequence 1
1. Pyruvate <=> (S)-2-Acetolactate. (S)-2-Acetolactate + CO2 <=> 2 Pyruvate (R00226, EC 2.2.1.6). Catalysed by acetolactate synthase I/II/III large subunit: UZ73_02785, UZ73_03700, UZ73_10035; acetolactate synthase I/III small subunit: UZ73_03695.
2. (S)-2-Acetolactate <=> 3-Hydroxy-3-methyl-2-oxobutanoic acid (R05071, EC 1.1.1.86). Catalysed by ketol-acid reductoisomerase: UZ73_03690, UZ73_10570.
3. 3-Hydroxy-3-methyl-2-oxobutanoic acid <=> (R)-2,3-Dihydroxy-3-methylbutanoate. (R)-2,3-Dihydroxy-3-methylbutanoate + NADP+ <=> 3-Hydroxy-3-methyl-2-oxobutanoic acid + NADPH + H+ (R04440, EC 1.1.1.86). Catalysed by ketol-acid reductoisomerase: UZ73_03690, UZ73_10570.
Alternative to steps 2-3: (S)-2-Acetolactate => (R)-2,3-Dihydroxy-3-methylbutanoate. (R)-2,3-Dihydroxy-3-methylbutanoate + NADP+ <=> (S)-2-Acetolactate + NADPH + H+ (R04439, EC 1.1.1.86). Catalysed by ketol-acid reductoisomerase: UZ73_03690, UZ73_10570.
4. (R)-2,3-Dihydroxy-3-methylbutanoate <=> 3-Methyl-2-oxobutanoic acid. (R)-2,3-Dihydroxy-3-methylbutanoate <=> 3-Methyl-2-oxobutanoic acid + H2O (R04441, EC 4.2.1.9). Catalysed by dihydroxy-acid dehydratase: UZ73_08525, UZ73_11965.
5. 3-Methyl-2-oxobutanoic acid <=> L-Valine. L-Valine + 2-Oxoglutarate <=> 3-Methyl-2-oxobutanoic acid + L-Glutamate (R01214, EC 2.6.1.42). Catalysed by branched-chain amino acid aminotransferase: UZ73_09020.
6. New starting compound: 2-Oxobutanoate <=> (S)-2-Aceto-2-hydroxybutanoate. Pyruvate + 2-Oxobutanoate <=> (S)-2-Aceto-2-hydroxybutanoate + CO2 (R08648, EC 2.2.1.6). Catalysed by acetolactate synthase I/II/III large subunit: UZ73_02785, UZ73_03700, UZ73_10035; acetolactate synthase I/III small subunit: UZ73_03695.
7. (S)-2-Aceto-2-hydroxybutanoate <=> (R)-3-Hydroxy-3-methyl-2-oxopentanoate (R05069, EC 1.1.1.86). Catalysed by ketol-acid reductoisomerase: UZ73_03690, UZ73_10570.
8. (R)-3-Hydroxy-3-methyl-2-oxopentanoate <=> (R)-2,3-Dihydroxy-3-methylpentanoate. (R)-2,3-Dihydroxy-3-methylpentanoate + NADP+ <=> (R)-3-Hydroxy-3-methyl-2-oxopentanoate + NADPH + H+ (R05068, EC 1.1.1.86). Catalysed by ketol-acid reductoisomerase: UZ73_03690, UZ73_10570.
9. (R)-2,3-Dihydroxy-3-methylpentanoate <=> (S)-3-Methyl-2-oxopentanoic acid. (R)-2,3-Dihydroxy-3-methylpentanoate <=> (S)-3-Methyl-2-oxopentanoic acid + H2O (R05070, EC 4.2.1.9). Catalysed by dihydroxy-acid dehydratase: UZ73_08525, UZ73_11965.
10. (S)-3-Methyl-2-oxopentanoic acid <=> L-Isoleucine. L-Isoleucine + 2-Oxoglutarate <=> (S)-3-Methyl-2-oxopentanoic acid + L-Glutamate (R02199, EC 2.6.1.42). Catalysed by branched-chain amino acid aminotransferase: UZ73_09020.

## Reaction sequence 2
1. 5-Phospho-alpha-D-ribose 1-diphosphate <=> 1-(5-Phospho-D-ribosyl)-ATP. 1-(5-Phospho-D-ribosyl)-ATP + Diphosphate <=> ATP + 5-Phospho-alpha-D-ribose 1-diphosphate (R01071, EC 2.4.2.17). Catalysed by ATP phosphoribosyltransferase: hisG (UZ73_12135); ATP phosphoribosyltransferase regulatory subunit: hisZ (UZ73_01880).
2. 1-(5-Phospho-D-ribosyl)-ATP <=> Phosphoribosyl-AMP. 1-(5-Phospho-D-ribosyl)-ATP + H2O <=> Phosphoribosyl-AMP + Diphosphate (R04035, EC 3.6.1.31). Catalysed by phosphoribosyl-ATP pyrophosphohydrolase: UZ73_12100.
3. Phosphoribosyl-AMP <=> 5-(5-Phospho-D-ribosylaminoformimino)-1-(5-phosphoribosyl)-imidazole-4-carboxamide. Phosphoribosyl-AMP + H2O <=> 5-(5-Phospho-D-ribosylaminoformimino)-1-(5-phosphoribosyl)-imidazole-4-carboxamide (R04037, EC 3.5.4.19). Catalysed by phosphoribosyl-AMP cyclohydrolase: hisI (UZ73_12105), UZ73_17210.
4. 5-(5-Phospho-D-ribosylaminoformimino)-1-(5-phosphoribosyl)-imidazole-4-carboxamide <=> N-(5'-Phospho-D-1'-ribulosylformimino)-5-amino-1-(5''-phospho-D-ribosyl)-4-imidazolecarboxamide (R04640, EC 5.3.1.16). Catalysed by phosphoribosylformimino-5-aminoimidazole carboxamide ribotide isomerase: UZ73_12115.
5. N-(5'-Phospho-D-1'-ribulosylformimino)-5-amino-1-(5''-phospho-D-ribosyl)-4-imidazolecarboxamide <=> D-erythro-1-(Imidazol-4-yl)glycerol 3-phosphate. N-(5'-Phospho-D-1'-ribulosylformimino)-5-amino-1-(5''-phospho-D-ribosyl)-4-imidazolecarboxamide + L-Glutamine <=> D-erythro-1-(Imidazol-4-yl)glycerol 3-phosphate + 1-(5'-Phosphoribosyl)-5-amino-4-imidazolecarboxamide + L-Glutamate (R04558, EC 4.3.2.10). Catalysed by imidazole glycerol-phosphate synthase subunit HisF: UZ73_12110; imidazole glycerol-phosphate synthase subunit HisH: hisH (UZ73_12120).
6. D-erythro-1-(Imidazol-4-yl)glycerol 3-phosphate <=> 3-(Imidazol-4-yl)-2-oxopropyl phosphate. D-erythro-1-(Imidazol-4-yl)glycerol 3-phosphate <=> 3-(Imidazol-4-yl)-2-oxopropyl phosphate + H2O (R03457, EC 4.2.1.19). Catalysed by imidazoleglycerol-phosphate dehydratase: UZ73_12125.
7. 3-(Imidazol-4-yl)-2-oxopropyl phosphate <=> L-Histidinol phosphate. L-Histidinol phosphate + 2-Oxoglutarate <=> 3-(Imidazol-4-yl)-2-oxopropyl phosphate + L-Glutamate (R03243, EC 2.6.1.9). Catalysed by histidinol-phosphate aminotransferase: UZ73_01905.
8. L-Histidinol phosphate <=> L-Histidinol. L-Histidinol phosphate + H2O <=> L-Histidinol + Orthophosphate (R03013, EC 3.1.3.15). Catalysed by histidinol-phosphatase: UZ73_06460.
9. L-Histidinol <=> L-Histidinal. L-Histidinol + NAD+ <=> L-Histidinal + NADH + H+ (R03012, EC 1.1.1.23). Catalysed by histidinol dehydrogenase: UZ73_12130.
10. L-Histidinal <=> L-Histidine. L-Histidinal + H2O + NAD+ <=> L-Histidine + NADH + H+ (R01163, EC 1.1.1.23). Catalysed by histidinol dehydrogenase: UZ73_12130.

## Reaction sequence 3
1. L-Glutamate <=> L-Glutamyl-tRNA(Glu). tRNA(Glu) + L-Glutamate + ATP <=> L-Glutamyl-tRNA(Glu) + Diphosphate + AMP (R05578, EC 6.1.1.17). Catalysed by glutamyl-tRNA synthetase: UZ73_13865.
2. L-Glutamyl-tRNA(Glu) <=> (S)-4-Amino-5-oxopentanoate. L-Glutamyl-tRNA(Glu) + NADPH + H+ <=> (S)-4-Amino-5-oxopentanoate + tRNA(Glu) + NADP+ (R04109, EC 1.2.1.70). Catalysed by glutamyl-tRNA reductase: UZ73_12785.
3. (S)-4-Amino-5-oxopentanoate <=> 5-Aminolevulinate. 5-Aminolevulinate <=> (S)-4-Amino-5-oxopentanoate (R02272, EC 5.4.3.8). Catalysed by glutamate-1-semialdehyde 2,1-aminomutase: UZ73_13675.
4. 5-Aminolevulinate <=> Porphobilinogen. 2 5-Aminolevulinate <=> Porphobilinogen + 2 H2O (R00036, EC 4.2.1.24). Catalysed by porphobilinogen synthase: UZ73_11285.
5. Porphobilinogen <=> Hydroxymethylbilane. 4 Porphobilinogen + H2O <=> Hydroxymethylbilane + 4 Ammonia (R00084, EC 2.5.1.61). Catalysed by hydroxymethylbilane synthase: UZ73_01255.
6. Hydroxymethylbilane <=> Uroporphyrinogen III. Hydroxymethylbilane <=> Uroporphyrinogen III + H2O (R03165, EC 4.2.1.75). Catalysed by uroporphyrinogen-III synthase: UZ73_01250.
7. Uroporphyrinogen III <=> Coproporphyrinogen III. Uroporphyrinogen III <=> Coproporphyrinogen III + 4 CO2 (R03197, EC 4.1.1.37). Catalysed by uroporphyrinogen decarboxylase: UZ73_08855.
8. Coproporphyrinogen III <=> Protoporphyrinogen IX. Coproporphyrinogen III + Oxygen <=> Protoporphyrinogen IX + 2 CO2 + 2 H2O (R03220, EC 1.3.3.3). Catalysed by coproporphyrinogen III oxidase: UZ73_02935. Alternatively: Coproporphyrinogen III + 2 S-Adenosyl-L-methionine <=> Protoporphyrinogen IX + 2 CO2 + 2 L-Methionine + 2 5'-Deoxyadenosine (R06895, EC 1.3.98.3). Catalysed by oxygen-independent coproporphyrinogen III oxidase: UZ73_01385.
9. Protoporphyrinogen IX => Protoporphyrin. Protoporphyrinogen IX + 3 Acceptor <=> Protoporphyrin + 3 Reduced acceptor (R12605, EC 1.3.99.-). Catalysed by protoporphyrinogen IX oxidase: UZ73_03100.
10. Protoporphyrin <=> Heme. Protoporphyrin + Fe2+ <=> Heme + 2 H+ (R00310, EC 4.98.1.1). Catalysed by protoporphyrin/coproporphyrin ferrochelatase: UZ73_03970.

## Reaction sequence 4
1. Chorismate <=> 4-Hydroxybenzoate. 4-Hydroxybenzoate + Pyruvate <=> Chorismate (R01302, EC 4.1.3.40). Catalysed by chorismate lyase: UZ73_00760.
2. 4-Hydroxybenzoate + all-trans-Polyprenyl diphosphate <=> 4-Hydroxy-3-polyprenylbenzoate. all-trans-Polyprenyl diphosphate + 4-Hydroxybenzoate <=> 4-Hydroxy-3-polyprenylbenzoate + Diphosphate (R05000, EC 2.5.1.39). Catalysed by 4-hydroxybenzoate polyprenyltransferase: UZ73_11640.
3. 4-Hydroxy-3-polyprenylbenzoate <=> 2-Polyprenylphenol. 2-Polyprenylphenol + CO2 <=> 4-Hydroxy-3-polyprenylbenzoate (R04985, EC 4.1.1.98). Catalysed by 4-hydroxy-3-polyprenylbenzoate decarboxylase: UZ73_07005; flavin prenyltransferase: UZ73_12805.
4. 2-Polyprenylphenol <=> 2-Polyprenyl-6-hydroxyphenol. 2-Polyprenylphenol + NADPH + H+ + Oxygen <=> 2-Polyprenyl-6-hydroxyphenol + NADP+ + H2O (R08768, EC 1.14.13.240). Catalysed by 2-polyprenylphenol 6-hydroxylase: UZ73_09235.
5. 2-Polyprenyl-6-hydroxyphenol <=> 2-Polyprenyl-6-methoxyphenol. 2-Polyprenyl-6-hydroxyphenol + S-Adenosyl-L-methionine <=> 2-Polyprenyl-6-methoxyphenol + S-Adenosyl-L-homocysteine (R08769, EC 2.1.1.222). Catalysed by 2-polyprenyl-6-hydroxyphenyl methylase / 3-demethylubiquinone-9 3-methyltransferase: UZ73_02415.
6. 2-Polyprenyl-6-methoxyphenol <=> 2-Methoxy-6-all-trans-polyprenyl-1,4-benzoquinol. 2-Polyprenyl-6-methoxyphenol + Oxygen <=> 2-Methoxy-6-all-trans-polyprenyl-1,4-benzoquinol + H2O (R12658, EC 1.14.13.-). Catalysed by 2-octaprenyl-6-methoxyphenol hydroxylase: UZ73_04775.
7. 2-Methoxy-6-all-trans-polyprenyl-1,4-benzoquinol <=> 5-Methoxy-2-methyl-3-(all-trans-polyprenyl)benzene-1,4-diol. S-Adenosyl-L-methionine + 2-Methoxy-6-all-trans-polyprenyl-1,4-benzoquinol <=> S-Adenosyl-L-homocysteine + 5-Methoxy-2-methyl-3-(all-trans-polyprenyl)benzene-1,4-diol (R09737, EC 2.1.1.201). Catalysed by demethylmenaquinone methyltransferase / 2-methoxy-6-polyprenyl-1,4-benzoquinol methylase: UZ73_13250.
8. 5-Methoxy-2-methyl-3-(all-trans-polyprenyl)benzene-1,4-diol <=> 3-Demethylubiquinol. 5-Methoxy-2-methyl-3-(all-trans-polyprenyl)benzene-1,4-diol + Reduced acceptor + Oxygen <=> 3-Demethylubiquinol + Acceptor + H2O (R12067, EC 1.14.99.60). Catalysed by 3-demethoxyubiquinol 3-hydroxylase: UZ73_07855.
9. 3-Demethylubiquinol <=> Ubiquinol. S-Adenosyl-L-methionine + 3-Demethylubiquinol <=> S-Adenosyl-L-homocysteine + Ubiquinol (R12657, EC 2.1.1.64). Catalysed by 2-polyprenyl-6-hydroxyphenyl methylase / 3-demethylubiquinone-9 3-methyltransferase: UZ73_02415.

## Reaction sequence 5
1. L-Glutamyl-tRNA(Glu) <=> (S)-4-Amino-5-oxopentanoate. Reaction R04109 (UZ73_12785), as in step 2 of reaction sequence 3.
2. (S)-4-Amino-5-oxopentanoate <=> 5-Aminolevulinate. Reaction R02272 (UZ73_13675), as in step 3 of reaction sequence 3.
3. 5-Aminolevulinate <=> Porphobilinogen. Reaction R00036 (UZ73_11285), as in step 4 of reaction sequence 3.
4. Porphobilinogen <=> Hydroxymethylbilane. Reaction R00084 (UZ73_01255), as in step 5 of reaction sequence 3.
5. Hydroxymethylbilane <=> Uroporphyrinogen III. Reaction R03165 (UZ73_01250), as in step 6 of reaction sequence 3.
6. Uroporphyrinogen III <=> Precorrin 2. 2 S-Adenosyl-L-methionine + Uroporphyrinogen III <=> 2 S-Adenosyl-L-homocysteine + Precorrin 2 (R03194, EC 2.1.1.107). Catalysed by uroporphyrin-III C-methyltransferase / precorrin-2 dehydrogenase / sirohydrochlorin ferrochelatase: UZ73_01565, UZ73_11070; uroporphyrin-III C-methyltransferase: UZ73_01525.
7. Precorrin 2 <=> Sirohydrochlorin. Precorrin 2 + NAD+ <=> Sirohydrochlorin + NADH + H+ (R03947, EC 1.3.1.76). Catalysed by uroporphyrin-III C-methyltransferase / precorrin-2 dehydrogenase / sirohydrochlorin ferrochelatase: UZ73_01565, UZ73_11070.
8. Sirohydrochlorin <=> Siroheme. Siroheme + 2 H+ <=> Fe2+ + Sirohydrochlorin (R02864, EC 4.99.1.4). Catalysed by uroporphyrin-III C-methyltransferase / precorrin-2 dehydrogenase / sirohydrochlorin ferrochelatase: UZ73_01565, UZ73_11070.

## Reaction sequence 6
1. Chorismate <=> 4-Hydroxybenzoate. Reaction R01302 (UZ73_00760), as in step 1 of reaction sequence 4.
2. 4-Hydroxybenzoate + all-trans-Polyprenyl diphosphate <=> 4-Hydroxy-3-polyprenylbenzoate. Reaction R05000 (UZ73_11640), as in step 2 of reaction sequence 4.
3. 4-Hydroxy-3-polyprenylbenzoate <=> 2-Polyprenylphenol. Reaction R04985 (UZ73_07005, UZ73_12805), as in step 3 of reaction sequence 4.
4. 2-Polyprenylphenol <=> 2-Polyprenyl-6-hydroxyphenol. 2-Polyprenylphenol + Prephenate + Acceptor <=> 2-Polyprenyl-6-hydroxyphenol + Phenylpyruvate + CO2 + Reduced acceptor (R13439, EC 1.97.1.15). Catalysed by 2-(all-trans-polyprenyl)phenol 6-hydroxylase (prephenate) UbiU: UZ73_09315; 2-(all-trans-polyprenyl)phenol 6-hydroxylase (prephenate) UbiV: UZ73_09310.
5. 2-Polyprenyl-6-hydroxyphenol <=> 2-Polyprenyl-6-methoxyphenol. Reaction R08769 (UZ73_02415), as in step 5 of reaction sequence 4.
6. 2-Polyprenyl-6-methoxyphenol <=> 2-Methoxy-6-all-trans-polyprenyl-1,4-benzoquinol. 2-Polyprenyl-6-methoxyphenol + Prephenate + Acceptor <=> 2-Methoxy-6-all-trans-polyprenyl-1,4-benzoquinol + Phenylpyruvate + CO2 + Reduced acceptor (R13440, EC 1.97.1.15). Catalysed by 2-(all-trans-polyprenyl)phenol 6-hydroxylase (prephenate) UbiU: UZ73_09315; 2-(all-trans-polyprenyl)phenol 6-hydroxylase (prephenate) UbiV: UZ73_09310.
7. 2-Methoxy-6-all-trans-polyprenyl-1,4-benzoquinol <=> 5-Methoxy-2-methyl-3-(all-trans-polyprenyl)benzene-1,4-diol. Reaction R09737 (UZ73_13250), as in step 7 of reaction sequence 4.
8. 5-Methoxy-2-methyl-3-(all-trans-polyprenyl)benzene-1,4-diol <=> 3-Demethylubiquinol. 5-Methoxy-2-methyl-3-(all-trans-polyprenyl)benzene-1,4-diol + Prephenate + Acceptor <=> 3-Demethylubiquinol + Phenylpyruvate + CO2 + Reduced acceptor (R13441, EC 1.97.1.15). Catalysed by 2-(all-trans-polyprenyl)phenol 6-hydroxylase (prephenate) UbiU: UZ73_09315; 2-(all-trans-polyprenyl)phenol 6-hydroxylase (prephenate) UbiV: UZ73_09310.
9. 3-Demethylubiquinol <=> Ubiquinol. Reaction R12657 (UZ73_02415), as in step 9 of reaction sequence 4.

## Reaction sequence 7
1. Phosphoenolpyruvate + D-Erythrose 4-phosphate <=> 2-Dehydro-3-deoxy-D-arabino-heptonate 7-phosphate. Phosphoenolpyruvate + D-Erythrose 4-phosphate + H2O <=> 2-Dehydro-3-deoxy-D-arabino-heptonate 7-phosphate + Orthophosphate (R01826, EC 2.5.1.54). Catalysed by 3-deoxy-7-phosphoheptulonate synthase: UZ73_02750.
2. 2-Dehydro-3-deoxy-D-arabino-heptonate 7-phosphate <=> 3-Dehydroquinate. 2-Dehydro-3-deoxy-D-arabino-heptonate 7-phosphate <=> 3-Dehydroquinate + Orthophosphate (R03083, EC 4.2.3.4). Catalysed by 3-dehydroquinate synthase: UZ73_11330.
3. 3-Dehydroquinate <=> 3-Dehydroshikimate. 3-Dehydroquinate <=> 3-Dehydroshikimate + H2O (R03084, EC 4.2.1.10). Catalysed by 3-dehydroquinate dehydratase II: UZ73_00570, UZ73_13755.
4. 3-Dehydroshikimate <=> Shikimate. Shikimate + NADP+ <=> 3-Dehydroshikimate + NADPH + H+ (R02413, EC 1.1.1.25). Catalysed by shikimate dehydrogenase: aroE (UZ73_13725).
5. Shikimate <=> Shikimate 3-phosphate. ATP + Shikimate <=> ADP + Shikimate 3-phosphate (R02412, EC 2.7.1.71). Catalysed by shikimate kinase: UZ73_11325.
6. Shikimate 3-phosphate <=> 5-O-(1-Carboxyvinyl)-3-phosphoshikimate. Phosphoenolpyruvate + Shikimate 3-phosphate <=> Orthophosphate + 5-O-(1-Carboxyvinyl)-3-phosphoshikimate (R03460, EC 2.5.1.19). Catalysed by 3-phosphoshikimate 1-carboxyvinyltransferase: UZ73_02385.
7. 5-O-(1-Carboxyvinyl)-3-phosphoshikimate <=> Chorismate. 5-O-(1-Carboxyvinyl)-3-phosphoshikimate <=> Chorismate + Orthophosphate (R01714, EC 4.2.3.5). Catalysed by chorismate synthase: UZ73_01070.

## Reaction sequence 8
1. Chorismate <=> Anthranilate. Chorismate + Ammonia <=> Anthranilate + Pyruvate + H2O (R00985, EC 4.1.3.27). Catalysed by anthranilate synthase component I: UZ73_09265; anthranilate synthase component II: UZ73_09270. Alternatively: Chorismate + L-Glutamine <=> Anthranilate + Pyruvate + L-Glutamate (R00986, EC 4.1.3.27). Catalysed by anthranilate synthase component I: UZ73_09265; anthranilate synthase component II: UZ73_09270.
2. Anthranilate <=> N-(5-Phospho-D-ribosyl)anthranilate. N-(5-Phospho-D-ribosyl)anthranilate + Diphosphate <=> Anthranilate + 5-Phospho-alpha-D-ribose 1-diphosphate (R01073, EC 2.4.2.18). Catalysed by anthranilate phosphoribosyltransferase: trpD (UZ73_09275).
3. N-(5-Phospho-D-ribosyl)anthranilate <=> 1-(2-Carboxyphenylamino)-1-deoxy-D-ribulose 5-phosphate (R03509, EC 5.3.1.24). Catalysed by phosphoribosylanthranilate isomerase: UZ73_00995.
4. 1-(2-Carboxyphenylamino)-1-deoxy-D-ribulose 5-phosphate <=> Indoleglycerol phosphate. 1-(2-Carboxyphenylamino)-1-deoxy-D-ribulose 5-phosphate <=> Indoleglycerol phosphate + CO2 + H2O (R03508, EC 4.1.1.48). Catalysed by indole-3-glycerol phosphate synthase: trpC (UZ73_09280).
5. Indoleglycerol phosphate <=> L-Tryptophan. L-Serine + Indoleglycerol phosphate <=> L-Tryptophan + D-Glyceraldehyde 3-phosphate + H2O (R02722, EC 4.2.1.20). Catalysed by tryptophan synthase alpha chain: UZ73_03400; tryptophan synthase beta chain: UZ73_03405.

## Reaction sequence 9
1. Acetyl-CoA + Oxaloacetate <=> Citrate. Citrate + CoA <=> Acetyl-CoA + H2O + Oxaloacetate (R00351, EC 2.3.3.1, 2.3.3.5). Catalysed by citrate synthase: gltA (UZ73_05405); 2-methylcitrate synthase: UZ73_05465.
2. Citrate <=> cis-Aconitate. Citrate <=> cis-Aconitate + H2O (R01325, EC 4.2.1.3). Catalysed by aconitate hydratase 2 / 2-methylisocitrate dehydratase: UZ73_05480; aconitate hydratase A / 2-methylisocitrate dehydratase: acnA (UZ73_11915), UZ73_16120.
3. cis-Aconitate <=> Isocitrate. Isocitrate <=> cis-Aconitate + H2O (R01900, EC 4.2.1.3). Catalysed by aconitate hydratase 2 / 2-methylisocitrate dehydratase: UZ73_05480; aconitate hydratase A / 2-methylisocitrate dehydratase: acnA, UZ73_16120.
4. Isocitrate <=> Glyoxylate. Isocitrate <=> Succinate + Glyoxylate (R00479, EC 4.1.3.1). Catalysed by isocitrate/methylisocitrate lyase: UZ73_02190.
5. Acetyl-CoA + Glyoxylate <=> (S)-Malate. (S)-Malate + CoA <=> Acetyl-CoA + H2O + Glyoxylate (R00472, EC 2.3.3.9). Catalysed by malate synthase: UZ73_10070.
6. (S)-Malate <=> Oxaloacetate. (S)-Malate + NAD+ <=> Oxaloacetate + NADH + H+ (R00342, EC 1.1.1.37). Catalysed by malate dehydrogenase: UZ73_05440.

## Reaction sequence 10
1. L-Aspartate <=> 4-Phospho-L-aspartate. ATP + L-Aspartate <=> ADP + 4-Phospho-L-aspartate (R00480, EC 2.7.2.4). Catalysed by aspartate kinase: UZ73_05760.
2. 4-Phospho-L-aspartate <=> L-Aspartate 4-semialdehyde. L-Aspartate 4-semialdehyde + Orthophosphate + NADP+ <=> 4-Phospho-L-aspartate + NADPH + H+ (R02291, EC 1.2.1.11). Catalysed by aspartate-semialdehyde dehydrogenase: UZ73_01020.
3. L-Aspartate 4-semialdehyde <=> L-Homoserine. L-Homoserine + NAD+ <=> L-Aspartate 4-semialdehyde + NADH + H+ (R01773, EC 1.1.1.3). Catalysed by homoserine dehydrogenase: UZ73_05050. Alternatively: L-Homoserine + NADP+ <=> L-Aspartate 4-semialdehyde + NADPH + H+ (R01775, EC 1.1.1.3). Catalysed by homoserine dehydrogenase: UZ73_05050.
4. L-Homoserine <=> O-Phospho-L-homoserine. ATP + L-Homoserine <=> ADP + O-Phospho-L-homoserine (R01771, EC 2.7.1.39). Catalysed by homoserine kinase type II: UZ73_01100.
5. O-Phospho-L-homoserine <=> L-Threonine. O-Phospho-L-homoserine + H2O <=> L-Threonine + Orthophosphate (R01466, EC 4.2.3.1). Catalysed by threonine synthase: UZ73_05045.

## Reaction sequence 11
1. 3-Methyl-2-oxobutanoic acid + Acetyl-CoA <=> alpha-Isopropylmalate. alpha-Isopropylmalate + CoA <=> Acetyl-CoA + 3-Methyl-2-oxobutanoic acid + H2O (R01213, EC 2.3.3.13). Catalysed by 2-isopropylmalate synthase: UZ73_09920, UZ73_17510.
2. alpha-Isopropylmalate <=> (2R,3S)-3-Isopropylmalate. alpha-Isopropylmalate <=> 2-Isopropylmaleate + H2O (R03968, EC 4.2.1.33). Catalysed by 3-isopropylmalate/(R)-2-methylmalate dehydratase large subunit: UZ73_01035, UZ73_09895; 3-isopropylmalate/(R)-2-methylmalate dehydratase small subunit: UZ73_01030, UZ73_09900. Then: (2R,3S)-3-Isopropylmalate <=> 2-Isopropylmaleate + H2O (R04001, EC 4.2.1.33). Catalysed by 3-isopropylmalate/(R)-2-methylmalate dehydratase large subunit: UZ73_01035, UZ73_09895; 3-isopropylmalate/(R)-2-methylmalate dehydratase small subunit: UZ73_01030, UZ73_09900.
3. (2R,3S)-3-Isopropylmalate => 4-Methyl-2-oxopentanoate. (2R,3S)-3-Isopropylmalate + NAD+ <=> (2S)-2-Isopropyl-3-oxosuccinate + NADH + H+ (R04426, EC 1.1.1.85). Catalysed by 3-isopropylmalate dehydrogenase: UZ73_01025. Then: 4-Methyl-2-oxopentanoate + CO2 <=> (2S)-2-Isopropyl-3-oxosuccinate (R01652). Non-enzymatic.

## Reaction sequence 12
1. D-Glucose 1-phosphate <=> dTDP-glucose. dTTP + D-Glucose 1-phosphate <=> Diphosphate + dTDP-glucose (R02328, EC 2.7.7.24). Catalysed by glucose-1-phosphate thymidylyltransferase: UZ73_12885.
2. dTDP-glucose <=> dTDP-4-oxo-6-deoxy-D-glucose. dTDP-glucose <=> dTDP-4-oxo-6-deoxy-D-glucose + H2O (R06513, EC 4.2.1.46). Catalysed by dTDP-glucose 4,6-dehydratase: UZ73_12890.
3. dTDP-4-oxo-6-deoxy-D-glucose <=> dTDP-4-dehydro-beta-L-rhamnose (R06514, EC 5.1.3.13). Catalysed by dTDP-4-dehydrorhamnose 3,5-epimerase: UZ73_12880.
4. dTDP-4-dehydro-beta-L-rhamnose <=> dTDP-L-rhamnose. dTDP-L-rhamnose + NADP+ <=> dTDP-4-dehydro-beta-L-rhamnose + NADPH + H+ (R02777, EC 1.1.1.133). Catalysed by dTDP-4-dehydrorhamnose reductase: UZ73_12875.

## Reaction sequence 13
1. Chorismate <=> Prephenate (R01715, EC 5.4.99.5). Catalysed by chorismate mutase / prephenate dehydratase: UZ73_02395.
2. Prephenate <=> Phenylpyruvate. Prephenate <=> Phenylpyruvate + H2O + CO2 (R01373, EC 4.2.1.51). Catalysed by chorismate mutase / prephenate dehydratase: UZ73_02395.
3. Phenylpyruvate <=> L-Phenylalanine. L-Phenylalanine + 2-Oxoglutarate <=> Phenylpyruvate + L-Glutamate (R00694, EC 2.6.1.1, 2.6.1.57, 2.6.1.9). Catalysed by aspartate aminotransferase: UZ73_10465; histidinol-phosphate aminotransferase: UZ73_01905; aromatic-amino-acid transaminase: UZ73_11505, UZ73_16950.

## Reaction sequence 14 (genes listed for only part of it)
1. GTP <=> 2,5-Diamino-6-(5-phospho-D-ribosylamino)pyrimidin-4(3H)-one. GTP + 4 H2O <=> Formate + 2,5-Diamino-6-(5-phospho-D-ribosylamino)pyrimidin-4(3H)-one + 2 Orthophosphate (R00425, EC 3.5.4.25). Catalysed by GTP cyclohydrolase II: UZ73_02650; 3,4-dihydroxy 2-butanone 4-phosphate synthase / GTP cyclohydrolase II: UZ73_14845.
2. 2,5-Diamino-6-(5-phospho-D-ribosylamino)pyrimidin-4(3H)-one <=> 5-Amino-6-(5'-phosphoribosylamino)uracil. 2,5-Diamino-6-(5-phospho-D-ribosylamino)pyrimidin-4(3H)-one + H2O <=> 5-Amino-6-(5'-phosphoribosylamino)uracil + Ammonia (R03459, EC 3.5.4.26). Catalysed by diaminohydroxyphosphoribosylaminopyrimidine deaminase / 5-amino-6-(5-phosphoribosylamino)uracil reductase: UZ73_13970.
3. 5-Amino-6-(5'-phosphoribosylamino)uracil <=> 5-Amino-6-(5'-phospho-D-ribitylamino)uracil. 5-Amino-6-(5'-phospho-D-ribitylamino)uracil + NADP+ <=> 5-Amino-6-(5'-phosphoribosylamino)uracil + NADPH + H+ (R03458, EC 1.1.1.193). Catalysed by diaminohydroxyphosphoribosylaminopyrimidine deaminase / 5-amino-6-(5-phosphoribosylamino)uracil reductase: UZ73_13970.
4. 5-Amino-6-(5'-phospho-D-ribitylamino)uracil <=> 5-Amino-6-(1-D-ribitylamino)uracil. Reaction R07280. No gene is listed for this step.
5. New starting compound: D-Ribulose 5-phosphate <=> L-3,4-Dihydroxybutan-2-one 4-phosphate. D-Ribulose 5-phosphate <=> L-3,4-Dihydroxybutan-2-one 4-phosphate + Formate (R07281, EC 4.1.99.12). Catalysed by 3,4-dihydroxy 2-butanone 4-phosphate synthase / GTP cyclohydrolase II: UZ73_14845.
6. 5-Amino-6-(1-D-ribitylamino)uracil + L-3,4-Dihydroxybutan-2-one 4-phosphate <=> 6,7-Dimethyl-8-(D-ribityl)lumazine. 5-Amino-6-(1-D-ribitylamino)uracil + L-3,4-Dihydroxybutan-2-one 4-phosphate <=> 6,7-Dimethyl-8-(D-ribityl)lumazine + 2 H2O + Orthophosphate (R04457, EC 2.5.1.78). Catalysed by 6,7-dimethyl-8-ribityllumazine synthase: UZ73_12990, UZ73_14850.
7. 6,7-Dimethyl-8-(D-ribityl)lumazine <=> Riboflavin. 2 6,7-Dimethyl-8-(D-ribityl)lumazine <=> Riboflavin + 5-Amino-6-(1-D-ribitylamino)uracil (R00066, EC 2.5.1.9). Catalysed by riboflavin synthase: UZ73_18450.
8. Riboflavin <=> FMN. ATP + Riboflavin <=> ADP + FMN (R00549, EC 2.7.1.26). Catalysed by riboflavin kinase / FMN adenylyltransferase: UZ73_16735.
9. FMN <=> FAD. ATP + FMN <=> Diphosphate + FAD (R00161, EC 2.7.7.2). Catalysed by riboflavin kinase / FMN adenylyltransferase: UZ73_16735.

## Reaction sequence 15 (genes listed for only part of it)
1. D-Glyceraldehyde 3-phosphate + Pyruvate <=> 1-Deoxy-D-xylulose 5-phosphate. Pyruvate + D-Glyceraldehyde 3-phosphate <=> 1-Deoxy-D-xylulose 5-phosphate + CO2 (R05636, EC 2.2.1.7). Catalysed by 1-deoxy-D-xylulose-5-phosphate synthase: UZ73_05115.
2. 1-Deoxy-D-xylulose 5-phosphate <=> 2-C-Methyl-D-erythritol 4-phosphate. 2-C-Methyl-D-erythritol 4-phosphate + NADP+ <=> 1-Deoxy-D-xylulose 5-phosphate + NADPH + H+ (R05688, EC 1.1.1.267). Catalysed by 1-deoxy-D-xylulose-5-phosphate reductoisomerase: UZ73_00415.
3. 2-C-Methyl-D-erythritol 4-phosphate <=> 4-(Cytidine 5'-diphospho)-2-C-methyl-D-erythritol. 2-C-Methyl-D-erythritol 4-phosphate + CTP <=> 4-(Cytidine 5'-diphospho)-2-C-methyl-D-erythritol + Diphosphate (R05633, EC 2.7.7.60). Catalysed by 2-C-methyl-D-erythritol 4-phosphate cytidylyltransferase: UZ73_03540.
4. 4-(Cytidine 5'-diphospho)-2-C-methyl-D-erythritol <=> 2-Phospho-4-(cytidine 5'-diphospho)-2-C-methyl-D-erythritol. 4-(Cytidine 5'-diphospho)-2-C-methyl-D-erythritol + ATP <=> 2-Phospho-4-(cytidine 5'-diphospho)-2-C-methyl-D-erythritol + ADP (R05634, EC 2.7.1.148). Catalysed by 4-diphosphocytidyl-2-C-methyl-D-erythritol kinase: ipk (UZ73_07690).
5. 2-Phospho-4-(cytidine 5'-diphospho)-2-C-methyl-D-erythritol <=> 2-C-Methyl-D-erythritol 2,4-cyclodiphosphate. 2-Phospho-4-(cytidine 5'-diphospho)-2-C-methyl-D-erythritol <=> 2-C-Methyl-D-erythritol 2,4-cyclodiphosphate + CMP (R05637, EC 4.6.1.12). Catalysed by 2-C-methyl-D-erythritol 2,4-cyclodiphosphate synthase: UZ73_03535.
6. 2-C-Methyl-D-erythritol 2,4-cyclodiphosphate <=> 1-Hydroxy-2-methyl-2-butenyl 4-diphosphate. 2-C-Methyl-D-erythritol 2,4-cyclodiphosphate + 2 Reduced ferredoxin <=> 1-Hydroxy-2-methyl-2-butenyl 4-diphosphate + H2O + 2 Oxidized ferredoxin (R08689, EC 1.17.7.1). Catalysed by (E)-4-hydroxy-3-methylbut-2-enyl-diphosphate synthase: ispG (UZ73_01930). Alternatively: 1-Hydroxy-2-methyl-2-butenyl 4-diphosphate + H2O + Oxidized flavodoxin <=> 2-C-Methyl-D-erythritol 2,4-cyclodiphosphate + Reduced flavodoxin (R10859, EC 1.17.7.3). Catalysed by (E)-4-hydroxy-3-methylbut-2-enyl-diphosphate synthase: ispG.
7. 1-Hydroxy-2-methyl-2-butenyl 4-diphosphate <=> Isopentenyl diphosphate. 1-Hydroxy-2-methyl-2-butenyl 4-diphosphate + 2 Reduced ferredoxin + 2 H+ <=> Isopentenyl diphosphate + 2 Oxidized ferredoxin + H2O (R05884, EC 1.17.7.4). Catalysed by 4-hydroxy-3-methylbut-2-en-1-yl diphosphate reductase: ispH (UZ73_02995).
8. Isopentenyl diphosphate <=> Dimethylallyl diphosphate. Reaction R01123. No gene is listed for this step.

## Reaction sequence 16 (genes listed for only part of it)
1. L-Aspartate <=> 4-Phospho-L-aspartate. Reaction R00480 (UZ73_05760), as in step 1 of reaction sequence 10.
2. 4-Phospho-L-aspartate <=> L-Aspartate 4-semialdehyde. Reaction R02291 (UZ73_01020), as in step 2 of reaction sequence 10.
3. L-Aspartate 4-semialdehyde <=> (2S,4S)-4-Hydroxy-2,3,4,5-tetrahydrodipicolinate. L-Aspartate 4-semialdehyde + Pyruvate <=> (2S,4S)-4-Hydroxy-2,3,4,5-tetrahydrodipicolinate + H2O (R10147, EC 4.3.3.7). Catalysed by 4-hydroxy-tetrahydrodipicolinate synthase: UZ73_05990, UZ73_06390, UZ73_08915.
4. (2S,4S)-4-Hydroxy-2,3,4,5-tetrahydrodipicolinate <=> 2,3,4,5-Tetrahydrodipicolinate. 2,3,4,5-Tetrahydrodipicolinate + NAD+ + H2O <=> (2S,4S)-4-Hydroxy-2,3,4,5-tetrahydrodipicolinate + NADH + H+ (R04198, EC 1.17.1.8). Catalysed by 4-hydroxy-tetrahydrodipicolinate reductase: UZ73_04000. Alternatively: 2,3,4,5-Tetrahydrodipicolinate + NADP+ + H2O <=> (2S,4S)-4-Hydroxy-2,3,4,5-tetrahydrodipicolinate + NADPH + H+ (R04199, EC 1.17.1.8). Catalysed by 4-hydroxy-tetrahydrodipicolinate reductase: UZ73_04000.
5. 2,3,4,5-Tetrahydrodipicolinate <=> LL-2,6-Diaminoheptanedioate. Reaction R07613. No gene is listed for this step.
6. LL-2,6-Diaminoheptanedioate <=> meso-2,6-Diaminoheptanedioate (R02735, EC 5.1.1.7). Catalysed by diaminopimelate epimerase: UZ73_08600.
7. meso-2,6-Diaminoheptanedioate <=> L-Lysine. meso-2,6-Diaminoheptanedioate <=> L-Lysine + CO2 (R00451, EC 4.1.1.20). Catalysed by diaminopimelate decarboxylase: UZ73_11315.

## Reaction sequence 17 (genes listed for only part of it)
1. L-Valine <=> 3-Methyl-2-oxobutanoic acid. Reaction R01214 (UZ73_09020), as in step 5 of reaction sequence 1.
2. 3-Methyl-2-oxobutanoic acid <=> 2-Dehydropantoate. 5,10-Methylenetetrahydrofolate + 3-Methyl-2-oxobutanoic acid + H2O <=> Tetrahydrofolate + 2-Dehydropantoate (R01226, EC 2.1.2.11). Catalysed by 3-methyl-2-oxobutanoate hydroxymethyltransferase: UZ73_11930.
3. 2-Dehydropantoate <=> (R)-Pantoate. Reaction R02472. No gene is listed for this step.
4. New starting compound: L-Aspartate <=> beta-Alanine. L-Aspartate <=> beta-Alanine + CO2 (R00489, EC 4.1.1.11). Catalysed by aspartate 1-decarboxylase: UZ73_10265.
5. (R)-Pantoate + beta-Alanine <=> Pantothenate. ATP + (R)-Pantoate + beta-Alanine <=> AMP + Diphosphate + Pantothenate (R02473, EC 6.3.2.1). Catalysed by pantoate--beta-alanine ligase: UZ73_13400.

## Reaction sequence 18 (genes listed for only part of it)
1. Ammonia <=> L-Glutamine. Reaction R00253. No gene is listed for this step.
2. L-Glutamine <=> Carbamoyl phosphate. 2 ATP + L-Glutamine + HCO3- + H2O <=> 2 ADP + Orthophosphate + L-Glutamate + Carbamoyl phosphate (R00575, EC 6.3.5.5). Catalysed by carbamoyl-phosphate synthase large subunit: carB (UZ73_06225); carbamoyl-phosphate synthase small subunit: UZ73_06230.
3. Carbamoyl phosphate <=> L-Citrulline. Carbamoyl phosphate + L-Ornithine <=> Orthophosphate + L-Citrulline (R01398, EC 2.1.3.3). Catalysed by ornithine carbamoyltransferase: UZ73_16545.
4. L-Citrulline <=> N-(L-Arginino)succinate. ATP + L-Citrulline + L-Aspartate <=> AMP + Diphosphate + N-(L-Arginino)succinate (R01954, EC 6.3.4.5). Catalysed by argininosuccinate synthase: UZ73_16485.
5. N-(L-Arginino)succinate <=> L-Arginine. N-(L-Arginino)succinate <=> Fumarate + L-Arginine (R01086, EC 4.3.2.1). Catalysed by argininosuccinate lyase: UZ73_00785.
6. L-Arginine <=> CO2 + Ammonia. Reaction R13308. No gene is listed for this step.

## Reaction sequence 19 (genes listed for only part of it)
1. Dimethylallyl diphosphate + Isopentenyl diphosphate <=> Geranyl diphosphate. Dimethylallyl diphosphate + Isopentenyl diphosphate <=> Diphosphate + Geranyl diphosphate (R01658, EC 2.5.1.1). Catalysed by farnesyl diphosphate synthase: UZ73_05120.
2. Geranyl diphosphate + Isopentenyl diphosphate <=> trans,trans-Farnesyl diphosphate. Geranyl diphosphate + Isopentenyl diphosphate <=> Diphosphate + trans,trans-Farnesyl diphosphate (R02003, EC 2.5.1.10). Catalysed by farnesyl diphosphate synthase: UZ73_05120.
3. trans,trans-Farnesyl diphosphate + Isopentenyl diphosphate <=> Geranylgeranyl diphosphate. Reaction R02061. No gene is listed for this step.

## Further reactions
3-Oxo-OPC8-CoA <=> OPC6-CoA. OPC6-CoA + Acetyl-CoA <=> CoA + 3-Oxo-OPC8-CoA (R07891, EC 2.3.1.16). Catalysed by acetyl-CoA acyltransferase: UZ73_12200.
3-Oxo-OPC6-CoA <=> OPC4-CoA. OPC4-CoA + Acetyl-CoA <=> CoA + 3-Oxo-OPC6-CoA (R07895, EC 2.3.1.16). Catalysed by acetyl-CoA acyltransferase: UZ73_12200.
3-Oxo-OPC4-CoA <=> (+)-7-Isojasmonic acid CoA. (+)-7-Isojasmonic acid CoA + Acetyl-CoA <=> CoA + 3-Oxo-OPC4-CoA (R07899, EC 2.3.1.16). Catalysed by acetyl-CoA acyltransferase: UZ73_12200.
Geranylgeranyl diphosphate <=> Prephytoene diphosphate. 2 Geranylgeranyl diphosphate <=> Diphosphate + Prephytoene diphosphate (R02065, EC 2.5.1.32). Catalysed by 15-cis-phytoene synthase: UZ73_05030.
Prephytoene diphosphate <=> 15-cis-Phytoene. Prephytoene diphosphate <=> Diphosphate + 15-cis-Phytoene (R04218, EC 2.5.1.32). Catalysed by 15-cis-phytoene synthase: UZ73_05030.
Acetyl-CoA <=> Acetoacetyl-CoA. 2 Acetyl-CoA <=> CoA + Acetoacetyl-CoA (R00238, EC 2.3.1.16, 2.3.1.9). Catalysed by acetyl-CoA C-acetyltransferase: UZ73_00660, UZ73_00665, UZ73_04355, UZ73_05530, UZ73_09980, UZ73_11110; acetyl-CoA acyltransferase: UZ73_12200.
trans-Anhydromevalonate 5-phosphate <=> Isopentenyl phosphate. trans-Anhydromevalonate 5-phosphate <=> Isopentenyl phosphate + CO2 (R12895, EC 4.1.1.126). Catalysed by flavin prenyltransferase: UZ73_12805.
Chorismate <=> Isochorismate (R01717, EC 5.4.4.2). Catalysed by isochorismate synthase: UZ73_09200.
2-Phosphoglycolate <=> Glycolate. 2-Phosphoglycolate + H2O <=> Glycolate + Orthophosphate (R01334, EC 3.1.3.18). Catalysed by phosphoglycolate phosphatase: UZ73_03380, UZ73_09260.
Glycolate + Oxygen <=> Glyoxylate + Hydrogen peroxide (R00475, EC 1.1.3.15). Catalysed by glycolate dehydrogenase FAD-linked subunit: UZ73_15235; glycolate dehydrogenase FAD-binding subunit: glcE (UZ73_15240); glycolate dehydrogenase iron-sulfur subunit: glcF (UZ73_15245).
Hydrogen peroxide <=> Oxygen. 2 Hydrogen peroxide <=> Oxygen + 2 H2O (R00009, EC 1.11.1.6). Catalysed by catalase: UZ73_02455, UZ73_10755.
Glyoxylate + L-Glutamate <=> 2-Oxoglutarate + Glycine. Glycine + 2-Oxoglutarate <=> Glyoxylate + L-Glutamate (R00372, EC 2.6.1.-). Catalysed by 2-aminoadipate transaminase: UZ73_11635.
Glycine <=> L-Serine. 5,10-Methylenetetrahydrofolate + Glycine + H2O <=> Tetrahydrofolate + L-Serine (R00945, EC 2.1.2.1). Catalysed by glycine hydroxymethyltransferase: glyA (UZ73_04415), UZ73_04430, glyA (UZ73_13960).
Hydroxypyruvate <=> D-Glycerate. D-Glycerate + NAD+ <=> Hydroxypyruvate + NADH + H+ (R01388, EC 1.1.1.29, 1.1.1.81). Catalysed by glycerate dehydrogenase: UZ73_18710; glyoxylate/hydroxypyruvate reductase: UZ73_02915.
Hydroxypyruvate <=> D-Glycerate. D-Glycerate + NADP+ <=> Hydroxypyruvate + NADPH + H+ (R01392, EC 1.1.1.79, 1.1.1.81). Catalysed by glyoxylate/hydroxypyruvate reductase: UZ73_02915.
Glycine <=> Ammonia. Glycine + Tetrahydrofolate + NAD+ <=> 5,10-Methylenetetrahydrofolate + Ammonia + CO2 + NADH + H+ (R01221, EC 1.4.1.27). Catalysed by dihydrolipoyl dehydrogenase: UZ73_00495, UZ73_00545, UZ73_05370; glycine cleavage system H protein: UZ73_07900.
Demethylmenaquinol <=> Menaquinol. Demethylmenaquinol + S-Adenosyl-L-methionine <=> Menaquinol + S-Adenosyl-L-homocysteine (R09736, EC 2.1.1.163). Catalysed by demethylmenaquinone methyltransferase / 2-methoxy-6-polyprenyl-1,4-benzoquinol methylase: UZ73_13250.
D-Mannose 6-phosphate <=> D-Mannose 1-phosphate (R01818, EC 5.4.2.8). Catalysed by phosphomannomutase / phosphoglucomutase: UZ73_07745.
Anthranilate <=> Anthraniloyl-CoA. ATP + Anthranilate + CoA <=> AMP + Diphosphate + Anthraniloyl-CoA (R00982, EC 6.2.1.32). Catalysed by 2-aminobenzoate-CoA ligase: UZ73_13670.
Anthraniloyl-CoA <=> 2-Methylquinolin-4-ol. Anthraniloyl-CoA + 2 Malonyl-CoA <=> 2-Methylquinolin-4-ol + 3 CO2 + 3 CoA (R12049, EC 2.3.1.-). Catalysed by acyl carrier protein: UZ73_03320.
Indoleglycerol phosphate <=> Indole. Indoleglycerol phosphate <=> Indole + D-Glyceraldehyde 3-phosphate (R02340, EC 4.2.1.20). Catalysed by tryptophan synthase alpha chain: UZ73_03400; tryptophan synthase beta chain: UZ73_03405.
L-Methionine <=> S-Adenosyl-L-methionine. Orthophosphate + Diphosphate + S-Adenosyl-L-methionine <=> ATP + L-Methionine + H2O (R00177, EC 2.5.1.6). Catalysed by S-adenosylmethionine synthetase: UZ73_08585.
Phosphoenolpyruvate <=> 3-Phosphonopyruvate (R00661, EC 5.4.2.9). Catalysed by phosphoenolpyruvate phosphomutase: UZ73_10460.
L-Serine <=> O-Acetyl-L-serine. L-Serine + Acetyl-CoA <=> O-Acetyl-L-serine + CoA (R00586, EC 2.3.1.30). Catalysed by serine O-acetyltransferase: UZ73_03255.

The pathway described above: Biosynthesis of secondary metabolites - Alcaligenes faecalis ZD02
KEGG pathway afa01110
Class: Pathway map
